AGORA2 Staphylococcus epidermidis VCU045: Squalene and cholesterol synthesis
Organism: Staphylococcus epidermidis VCU045
7 reactions and 17 genes.

reaction | equation | compartment | EC | gene rule | PMID
FDPDPL: (2E,6E)-farnesyl-diphosphate diphosphate-lyase(alpha-farnesene-forming) | Farnesyl diphosphate ⇌ alpha-Farnesene + Diphosphate | cytosol | - | aroC or SEVCU045_RS04435 | -
HMGCOARxi: Hydroxymethylglutaryl CoA reductase (ir) | 2 H+ + Hydroxymethylglutaryl-CoA + 2 NADH → CoA + (R)-mevalonate + 2 NAD+ | cytosol | 1.1.1.88 | SEVCU045_RS00655 | -
MEVK1c: Mevalonate Kinase (ATP) Cytosol | ATP + (R)-mevalonate → (R)-5-phosphonatomevalonate(3-) + ADP + H+ | cytosol | - | (WP_002445774.1 or SEVCU045_RS08055) or (SEVCU045_RS07855 or WP_002457063.1) | -
PMEVKc: Phosphomevalonate Kinase, Cytosol | (R)-5-phosphonatomevalonate(3-) + ATP → (R)-5-Diphosphomevalonate + ADP | cytosol | - | SEVCU045_RS08065 or EQW00_RS10825 | -
DPMVDc: Diphosphomevalonate Decarboxylase, Cytosol | (R)-5-Diphosphomevalonate + ATP → ADP + CO2 + Isopentenyl diphosphate + phosphate | cytosol | - | (WP_002469363.1 or SEVCU045_RS08060) or WP_002468824.1 | -
IPDDI: Isopentenyl-Diphosphate D-Isomerase | Isopentenyl diphosphate ⇌ Dimethylallyl diphosphate | cytosol | 5.3.3.2 | SEVCU045_RS05650 or SEVCU045_RS03530 | -
HMGCOAS: Hydroxymethylglutaryl CoA synthase | CoA + H+ + Hydroxymethylglutaryl-CoA ⇌ Acetoacetyl-CoA + Acetyl-CoA + H2O | cytosol | 2.3.3.10 | SEVCU045_RS01080 or WP_001832323.1 or SEVCU045_RS00650 | -